2020964.0 (lanl/friendlyNets): D-Glutamine and D-glutamate metabolism
Organism: Bifidobacterium margollesii
3 reactions and 3 genes.
The model file names no subsystems; reactions are grouped by the subsystem or pathway that their identifiers have in BiGG, VMH, KEGG or MetaCyc, so a group may be only a fragment of its pathway.

reaction | equation | compartment | EC | gene rule | PMID
UDP-N-acetylmuramate:L-alanine ligase (ADP-forming) | UDP-MurNAc + ATP + L-Alanine => UDP-N-acetylmuramoyl-L-alanine + ADP + Phosphate + H+ | cytosol | 6.3.2.8 | WP_243390239.1 | -
UDP-N-acetylmuramoyl-L-alanine:D-glutamate ligase(ADP-forming) | D-Glutamate + ATP + UDP-N-acetylmuramoyl-L-alanine => ADP + Phosphate + H+ + UDP-N-acetylmuramoyl-L-alanyl-D-glutamate | cytosol | 6.3.2.9 | WP_101615402.1 | -
glutamate racemase | L-Glutamate <=> D-Glutamate | cytosol | 5.1.1.3 | WP_101616251.1 | -